Streptococcus pyogenes MGAS6180 SEED model (ModelSEED/ProjectNotebooks): Reactions with no subsystem (part 3 of 3)
Organism: Streptococcus pyogenes MGAS6180
503 reactions and 292 genes.

- NADPH + H+ + 10-methyl-3-oxo-undecanoyl-ACP ⇌ NADP + 10-methyl-3-hydroxy-undecanoyl-ACP in the cytosol. 10-methyl-3-oxo-undecanoyl-ACP:NADP+ oxidoreductase (EC 1.1.1.0), encoded by peg.1860.
- 10-methyl-3-hydroxy-undecanoyl-ACP ⇌ H2O + 10-methyl-trans-undec-2-enoyl-ACP in the cytosol. 10-methyl-3-hydroxy-undecanoyl-ACP hydro-lyase (EC 4.2.1.0), encoded by peg.1857.
- H+ [extracellular] + Deoxyinosine [extracellular] ⇌ H+ [cytosol] + Deoxyinosine [cytosol]. deoxyinosine transport in via proton symport, encoded by peg.91.
- H+ [extracellular] + Inosine [extracellular] ⇌ H+ [cytosol] + Inosine [cytosol]. INSt2r, encoded by peg.91.
- H2O [cytosol] + ATP [cytosol] + Phosphate [extracellular] ⇌ ADP [cytosol] + 2 Phosphate [cytosol] + H+ [cytosol]. Orthophosphate-ABC transport (EC 3.6.3.27, 3.A.1.7.-, 7.3.2.1), encoded by peg.1308 and peg.1309 and peg.1311 and peg.1312.
- H+ + hexadecanoyl-acp + Malonyl-acyl-carrierprotein- → CO2 + ACP + 3-Oxooctodecanoyl-ACP in the cytosol. 3-Oxooctodecanoyl-ACP:malonyl-[acyl-carrier-protein] C-acyltransferase (decarboxylating) (EC 2.3.1.0), encoded by peg.1859 and peg.1864.
- NADPH + H+ + 3-Oxooctodecanoyl-ACP ⇌ NADP + 3-Hydroxyoctodecanoyl-ACP in the cytosol. 3-Hydroxyoctodecanoyl-ACP:NADP+ oxidoreductase (EC 1.1.1.0), encoded by peg.1860.
- 3-Hydroxyoctodecanoyl-ACP ⇌ H2O + trans-Octodec-2-enoyl-ACP in the cytosol. trans-Octodec-2-enoyl-ACP hydro-lyase (EC 4.2.1.0), encoded by peg.1857.
- H2O [cytosol] + ATP [cytosol] + Gly-Met [extracellular] → ADP [cytosol] + Phosphate [cytosol] + H+ [cytosol] + Gly-Met [cytosol]. Dipeptide transport via ABC system (gly-met) (EC 3.6.3.23, 3.A.1.5.-), encoded by (peg.387 and peg.388 and peg.389 and peg.390 and peg.391) or (peg.504 and peg.505 and peg.506 and peg.507 and peg.508).
- 24 ATP + 24 D-Alanine + Palmitoyllipoteichoic acid (n=24), linked, unsubstituted → 24 PPi + 24 AMP + Palmitoyllipoteichoic acid (n=24), linked, D-alanine substituted in the cytosol. palmitoyl-lipoteichoic acid synthesis (n=24), unlinked, D-alanine substituted, encoded by peg.1435.
- H+ [extracellular] + Uracil [extracellular] ⇌ H+ [cytosol] + Uracil [cytosol]. Uracil ion-coupled transport (EC 2.A.40.-.-), encoded by peg.1005.
- H+ + Malonyl-acyl-carrierprotein- + 4-methyl-pentanoyl-ACP → CO2 + ACP + 6-methyl-3-oxo-heptanoyl-ACP in the cytosol. 4-methyl-pentanoyl-ACP:malonyl-[acyl-carrier-protein] C-acyltransferase (decarboxylating) (EC 2.3.1.0), encoded by peg.1859 and peg.1864.
- NADPH + H+ + 6-methyl-3-oxo-heptanoyl-ACP ⇌ NADP + 6-methyl-3-hydroxy-heptanoyl-ACP in the cytosol. 6-methyl-3-oxo-heptanoyl-ACP:NADP+ oxidoreductase (EC 1.1.1.0), encoded by peg.1860.
- 6-methyl-3-hydroxy-heptanoyl-ACP ⇌ H2O + 6-methyl-trans-hept-2-enoyl-ACP in the cytosol. 6-methyl-3-hydroxy-heptanoyl-ACP hydro-lyase (EC 4.2.1.0), encoded by peg.1857.
- H2O [cytosol] + ATP [cytosol] + Gly-Tyr [extracellular] → ADP [cytosol] + Phosphate [cytosol] + Gly-Tyr [cytosol]. Gly-Try ABC transporters (EC 3.A.1.5.-), encoded by (peg.387 and peg.388 and peg.389 and peg.390 and peg.391) or (peg.504 and peg.505 and peg.506 and peg.507 and peg.508).
- 0.7706 ATP + 0.9496 GTP + 0.5853 CTP + 0.6331 UTP ⇌ 2.9386 PPi + mRNA in the cytosol. mRNA synthesis, encoded by peg.1022 and peg.1037 and peg.162 and peg.174 and peg.175 and peg.1836 and peg.294 and peg.444 and peg.661 and peg.662 and peg.664 and peg.890 and peg.964.
- 24 ATP + 24 D-Alanine + Isohexadecanoyllipoteichoic acid (n=24), linked, unsubstituted → 24 PPi + 24 AMP + Isohexadecanoyllipoteichoic acid (n=24), linked, D-alanine substituted in the cytosol. isohexadecanoyl-lipoteichoic acid synthesis (n=24), unlinked, D-alanine substituted, encoded by peg.1435.
- H+ [extracellular] + Deoxyadenosine [extracellular] ⇌ H+ [cytosol] + Deoxyadenosine [cytosol]. DADNt2, encoded by peg.91.
- ATP + CoA + H+ + octadecenoate → PPi + AMP + Octadecenoyl-CoA in the cytosol. fatty-acid--CoA ligase (octadecenoate) (EC 6.2.1.3), encoded by peg.659.
- H+ [extracellular] + Cytidine [extracellular] ⇌ H+ [cytosol] + Cytidine [cytosol]. Cytidine ion-coupled transport, encoded by peg.91.
- GTP + Cytidine ⇌ GDP + CMP in the cytosol. GTP:cytidine 5'-phosphotransferase (EC 2.7.1.48), encoded by peg.1493.
- UTP + Cytidine ⇌ UDP + CMP in the cytosol. UTP:cytidine 5'-phosphotransferase (EC 2.7.1.48), encoded by peg.1493.
- ATP + Cytidine ⇌ ADP + CMP in the cytosol. ATP:cytidine 5'-phosphotransferase (EC 2.7.1.48), encoded by peg.1493.
- ATP + CoA + H+ + fa1 → PPi + AMP + fa1coa in the cytosol. FACOAL140(ISO) (EC 6.2.1.3), encoded by peg.659.
- H+ [extracellular] + Deoxyguanosine [extracellular] ⇌ H+ [cytosol] + Deoxyguanosine [cytosol]. deoxyguanosine transport in via proton symport, encoded by peg.91.
- H2O [cytosol] + ATP [cytosol] + Ala-His [extracellular] → ADP [cytosol] + Phosphate [cytosol] + H+ [cytosol] + Ala-His [cytosol]. Dipeptide transport via ABC system (ala-his) (EC 3.6.3.23, 3.A.1.5.-), encoded by (peg.387 and peg.388 and peg.389 and peg.390 and peg.391) or (peg.504 and peg.505 and peg.506 and peg.507 and peg.508).
- 24 ATP + 24 D-Alanine + Myristoyllipoteichoic acid (n=24), linked, unsubstituted → 24 PPi + 24 AMP + 2 H+ + Myristoyllipoteichoic acid (n=24), linked, D-alanine substituted in the cytosol. myristoyl-lipoteichoic acid synthesis (n=24), unlinked, D-alanine substituted, encoded by peg.1435.
- Cl- [extracellular] ⇌ Cl- [cytosol]. chlorideion transport out via diffusion, encoded by (peg.1503) or (peg.868).
- H2O [cytosol] + ATP [cytosol] + L-Cysteine [extracellular] → ADP [cytosol] + Phosphate [cytosol] + H+ [cytosol] + L-Cysteine [cytosol]. Cysteine uptake (EC 3.6.3.21), encoded by peg.405.
- H2O [cytosol] + ATP [cytosol] + BIOT [extracellular] → ADP [cytosol] + Phosphate [cytosol] + H+ [cytosol] + BIOT [cytosol]. Biotin ABC transporter, encoded by peg.268.
- L-Arginine [extracellular] + Ornithine [cytosol] ⇌ L-Arginine [cytosol] + Ornithine [extracellular]. arginine/ornithine antiporter, encoded by peg.1591.
- 24 UDP-N-acetylglucosamine + Anteisopentadecanoyllipoteichoic acid (n=24), linked, unsubstituted ⇌ 24 UDP + Anteisopentadecanoyllipoteichoic acid (n=24), linked, N-acetyl-D-glucosamine in the cytosol. anteisopentadecanoyl-lipoteichoic acid synthesis (n=24), linked, N-acetylglucosamine substituted (EC 2.7.8.-), encoded by peg.378.
- H2O [cytosol] + ATP [cytosol] + gly-glu-L [extracellular] → ADP [cytosol] + Phosphate [cytosol] + H+ [cytosol] + gly-glu-L [cytosol]. Dipeptide transport via ABC system (gly-glu), encoded by (peg.387 and peg.388 and peg.389 and peg.390 and peg.391) or (peg.504 and peg.505 and peg.506 and peg.507 and peg.508).
- H2O [cytosol] + ATP [cytosol] + Spermidine [extracellular] → ADP [cytosol] + Phosphate [cytosol] + H+ [cytosol] + Spermidine [cytosol]. Spermidine-ABC transport (EC 3.6.3.31), encoded by peg.1187 and peg.1188 and peg.1189 and peg.1190.
- Nicotinamide ribonucleotide [extracellular] ⇌ Nicotinamide ribonucleotide [cytosol]. NMN permease, encoded by peg.1451.
- ATP + Nicotinamide ribonucleotide ⇌ NAD + PPi in the cytosol. ATP:nicotinamide-nucleotide adenylyltransferase (EC 2.7.7.1), encoded by peg.398.
- H2O + Nicotinamide ribonucleotide → Phosphate + H+ + N-Ribosylnicotinamide in the cytosol. Nicotinamide ribonucleotide phosphohydrolase (EC 3.1.3.5), encoded by peg.1042.
- H2O [cytosol] + ATP [cytosol] + Gly-Leu [extracellular] → ADP [cytosol] + Phosphate [cytosol] + Gly-Leu [cytosol]. Gly-Leu ABC transporters (EC 3.A.1.5.-), encoded by (peg.387 and peg.388 and peg.389 and peg.390 and peg.391) or (peg.504 and peg.505 and peg.506 and peg.507 and peg.508).
- H2O [cytosol] + ATP [cytosol] + Mn2+ [extracellular] → ADP [cytosol] + Phosphate [cytosol] + Mn2+ [cytosol] + H+ [cytosol]. Manganese-ABC transport (EC 3.6.3.35, 3.A.1.15.-, 7.2.2.c), encoded by peg.595 and peg.596 and peg.597.
- 2 O2- → O2 + H2O2 in the cytosol. Superoxide:superoxide oxidoreductase (EC 1.15.1.1), encoded by peg.1520.
- H2O [cytosol] + ATP [cytosol] + Pb [cytosol] → ADP [cytosol] + Phosphate [cytosol] + H+ [cytosol] + Pb [extracellular]. Lead (Pb+2) ABC transporter, encoded by peg.1542.
- H+ [extracellular] + Adenosine [extracellular] ⇌ H+ [cytosol] + Adenosine [cytosol]. ADNt2r, encoded by peg.91.
- Co2+ [extracellular] → Co2+ [cytosol]. cobalt transport in/out via permease (no H+), encoded by peg.50.
- H2O [cytosol] + ATP [cytosol] + ala-L-asp-L [extracellular] → ADP [cytosol] + Phosphate [cytosol] + H+ [cytosol] + ala-L-asp-L [cytosol]. Dipeptide transport via ABC system (ala-asp) (EC 3.6.3.23, 3.A.1.5.-), encoded by (peg.387 and peg.388 and peg.389 and peg.390 and peg.391) or (peg.504 and peg.505 and peg.506 and peg.507 and peg.508).
- H+ [extracellular] + Uridine [extracellular] ⇌ H+ [cytosol] + Uridine [cytosol]. Uridine ion-coupled transport, encoded by peg.91.
- 24 UDP-N-acetylglucosamine + Isohexadecanoyllipoteichoic acid (n=24), linked, unsubstituted ⇌ 24 UDP + Isohexadecanoyllipoteichoic acid (n=24), linked, N-acetyl-D-glucosamine in the cytosol. isohexadecanoyl-lipoteichoic acid synthesis (n=24), linked, N-acetylglucosamine substituted (EC 2.7.8.-), encoded by peg.378.
- ATP + CoA + H+ + fa6 → PPi + AMP + fa6coa in the cytosol. FACOAL160(ISO) (EC 6.2.1.3), encoded by peg.659.
- NADP + 2 GSH ⇌ NADPH + H+ + Oxidized glutathione in the cytosol. glutathione:NADP+ oxidoreductase (EC 1.8.1.7), encoded by peg.992.
- H+ [extracellular] + K+ [cytosol] ⇌ H+ [cytosol] + K+ [extracellular]. potassium transport out via proton antiport (EC 2.A.37.-.-), encoded by peg.411 and peg.412.
- S-Adenosyl-L-methionine + 2-Demethylmenaquinone 8 → S-Adenosyl-homocysteine + H+ + Menaquinone 8 in the cytosol. S-adenosylmethione:2-demethylmenaquinone methyltransferase, encoded by peg.1724.
- S-Adenosyl-L-methionine + 2-Octaprenyl-6-hydroxyphenol ⇌ S-Adenosyl-homocysteine + H+ + 2-Octaprenyl-6-methoxyphenol in the cytosol. 2-octaprenyl-6-hydroxyphenol methylase (EC 2.1.1.64), encoded by INITIAL GAP FILLING.
- S-Adenosyl-L-methionine + 2-Octaprenyl-3-methyl-5-hydroxy-6-methoxy-1,4-benzoquinone ⇌ S-Adenosyl-homocysteine + Ubiquinone-8 in the cytosol. 3-demethylubiquinone-9 3-o-methyltransferase (EC 2.1.1.64), encoded by GAP FILLING.
- O2 + 2-Octaprenyl-6-methoxyphenol → H2O + 2-Octaprenyl-6-methoxy-1,4-benzoquinone in the cytosol. 2-octaprenyl-6-methoxyphenol hydroxylase, encoded by GAP FILLING.
- S-Dihydroorotate + Menaquinone 8 → Orotate + Menaquinol 8 in the cytosol. dihydroorotic acid (menaquinone-8) (EC 1.3.3.1), encoded by peg.1540.
- PRPP + Orotate → PPi + Orotidylic acid in the cytosol. Orotidine-5'-phosphate:pyrophosphate phosphoribosyltransferase (EC 2.4.2.10), encoded by peg.1068.
- H+ + Orotidylic acid → CO2 + UMP in the cytosol. Orotidine-5'-phosphate carboxy-lyase (EC 4.1.1.23), encoded by peg.1067.
- H2O [cytosol] + ATP [cytosol] + Maltohexaose [extracellular] → ADP [cytosol] + Phosphate [cytosol] + H+ [cytosol] + Maltohexaose [cytosol]. maltohexaose transport via ABC system, encoded by (peg.1423 and peg.1424 and peg.1425) or (peg.1428 and peg.1429) or (peg.1432).
- ATP + CoA + H+ + fa4 → PPi + AMP + fa4coa in the cytosol. FACOAL150(anteiso) (EC 6.2.1.3), encoded by peg.659.
- H2O [cytosol] + ATP [cytosol] + Cys-Gly [extracellular] → ADP [cytosol] + Phosphate [cytosol] + H+ [cytosol] + Cys-Gly [cytosol]. Dipeptide transport via ABC system (cgly) (EC 3.6.3.23, 3.A.1.5.-), encoded by (peg.387 and peg.388 and peg.389 and peg.390 and peg.391) or (peg.504 and peg.505 and peg.506 and peg.507 and peg.508).
- H2O [cytosol] + ATP [cytosol] + L-Proline [extracellular] → ADP [cytosol] + Phosphate [cytosol] + H+ [cytosol] + L-Proline [cytosol]. L-Proline-ABC transport (EC 3.6.3.22), encoded by peg.1213 and peg.1214.
- H2O [cytosol] + ATP [cytosol] + Maltose [extracellular] → ADP [cytosol] + Phosphate [cytosol] + H+ [cytosol] + Maltose [cytosol]. Maltose-ABC transport (EC 3.6.3.18, 3.6.3.19, 3.A.1.1.-), encoded by (peg.1432) or (peg.1730 and peg.1731 and peg.1732) or (peg.485).
- H2O [cytosol] + ATP [cytosol] + Gly-Phe [extracellular] → ADP [cytosol] + Phosphate [cytosol] + Gly-Phe [cytosol]. Gly-Phe ABC transporters (EC 3.A.1.5.-), encoded by (peg.387 and peg.388 and peg.389 and peg.390 and peg.391) or (peg.504 and peg.505 and peg.506 and peg.507 and peg.508).
- 24 ATP + 24 D-Alanine + Isotetradecanoyllipoteichoic acid (n=24), linked, unsubstituted → 24 PPi + 24 AMP + Isotetradecanoyllipoteichoic acid (n=24), linked, D-alanine substituted in the cytosol. isotetradecanoyl-lipoteichoic acid synthesis (n=24), unlinked, D-alanine substituted, encoded by peg.1435.
- 24 UDP-N-acetylglucosamine + Palmitoyllipoteichoic acid (n=24), linked, unsubstituted ⇌ 24 UDP + Palmitoyllipoteichoic acid (n=24), linked, N-acetyl-D-glucosamine in the cytosol. palmitoyl-lipoteichoic acid synthesis (n=24), linked, N-acetylglucosamine substituted (EC 2.7.8.-), encoded by peg.378.
- ATP + CoA + H+ + hexadecenoate → PPi + AMP + Hexadecenoyl-CoA in the cytosol. fatty-acid--CoA ligase (hexadecenoate), peroxisomal (EC 6.2.1.3), encoded by peg.659.
- 24 UDP-N-acetylglucosamine + Myristoyllipoteichoic acid (n=24), linked, unsubstituted ⇌ 24 UDP + Myristoyllipoteichoic acid (n=24), linked, N-acetyl-D-glucosamine in the cytosol. myristoyl-lipoteichoic acid synthesis (n=24), linked, N-acetylglucosamine substituted (EC 2.7.8.-), encoded by peg.378.
- ATP + CoA + H+ + fa3 → PPi + AMP + fa3coa in the cytosol. FACOAL150(ISO) (EC 6.2.1.3), encoded by peg.659.
- H2O [cytosol] + ATP [cytosol] + crotonobetaine [extracellular] → ADP [cytosol] + Phosphate [cytosol] + H+ [cytosol] + crotonobetaine [cytosol]. Crotono-betaine ABC transport, encoded by peg.248 and peg.249.
- H+ [extracellular] + Thymidine [extracellular] ⇌ H+ [cytosol] + Thymidine [cytosol]. Thymidine ion-coupled transport, encoded by peg.91.
- H2O [cytosol] + ATP [cytosol] + Putrescine [extracellular] → ADP [cytosol] + Phosphate [cytosol] + H+ [cytosol] + Putrescine [cytosol]. Putrescine-ABC transport (EC 3.6.3.31), encoded by peg.1187 and peg.1188 and peg.1189 and peg.1190.
- NAD + Dihydrolipoamide ⇌ NADH + H+ + Lipoamide in the cytosol. Dihydrolipoamide:NAD+ oxidoreductase (EC 1.8.1.4), encoded by peg.1118.
- Lipoamide + 3-Methyl-1-hydroxybutyl-TPP ⇌ TPP + S-(3-Methylbutanoyl)-dihydrolipoamide-E in the cytosol. rxn07433 (EC 1.2.4.4), encoded by GAP FILLING.
- TPP + H+ + 4MOP → CO2 + 3-Methyl-1-hydroxybutyl-TPP in the cytosol. rxn07432 (EC 1.2.4.4), encoded by GAP FILLING.
- TPP + H+ + 3MOP → CO2 + 2-Methyl-1-hydroxybutyl-TPP in the cytosol. rxn07434 (EC 1.2.4.4), encoded by GAP FILLING.
- Lipoamide + 2-Methyl-1-hydroxybutyl-TPP ⇌ TPP + S-(2-Methylbutanoyl)-dihydrolipoamide-E in the cytosol. rxn07435 (EC 1.2.4.4), encoded by GAP FILLING.
- Dihydrolipoamide + 2-Methylbutyryl-CoA ⇌ CoA + S-(2-Methylbutanoyl)-dihydrolipoamide-E in the cytosol. (S)-2-methylbutanoyl-CoA:enzyme N6-(dihydrolipoyl)lysine (EC 2.3.1.168), encoded by GAP FILLING.
- Dihydrolipoamide + Isovaleryl-CoA ⇌ CoA + S-(3-Methylbutanoyl)-dihydrolipoamide-E in the cytosol. 3-methylbutanoyl-CoA:enzyme N6-(dihydrolipoyl)lysine (EC 2.3.1.168), encoded by GAP FILLING.
- 2-Hydroxymuconate ⇌ 4-Oxalocrotonate in the cytosol. 4-oxalocrotonate tautomerase (EC 5.3.2.-), encoded by peg.1219.
- O2 + S-Dihydroorotate → H2O2 + Orotate in the cytosol. (S)-Dihydroorotate:oxygen oxidoreductase (EC 1.3.3.1), encoded by peg.1540.
- Isopentenyldiphosphate + Farnesyldiphosphate → PPi + Geranylgeranyl diphosphate in the cytosol. trans,trans-Farnesyl-diphosphate:isopentenyl-diphosphate (EC 2.5.1.29), encoded by peg.1551.
- Isopentenyldiphosphate + Geranylgeranyl diphosphate → PPi + pendp in the cytosol. GGTT (EC 2.5.1.81), encoded by peg.1551.
- Isopentenyldiphosphate + pendp → PPi + all-trans-Hexaprenyl diphosphate in the cytosol. PPTT (EC 2.5.1.33), encoded by peg.1551.
- Isopentenyldiphosphate + all-trans-Hexaprenyl diphosphate → PPi + all-trans-Heptaprenyl diphosphate in the cytosol. trans-hexaprenyltranstransferase (EC 2.5.1.30), encoded by peg.1551.
- Isopentenyldiphosphate + all-trans-Heptaprenyl diphosphate → PPi + Farnesylfarnesylgeraniol in the cytosol. rxn12008 (EC 2.5.1.-), encoded by peg.1551.
- 4-Hydroxybenzoate + Farnesylfarnesylgeraniol → PPi + 3-Octaprenyl-4-hydroxybenzoate in the cytosol. Hydroxybenzoate octaprenyltransferase (EC 2.5.1.-), encoded by INITIAL GAP FILLING.
- H+ + 3-Octaprenyl-4-hydroxybenzoate → CO2 + 2-Octaprenylphenol in the cytosol. Octaprenyl-hydroxybenzoate decarboxylase (EC 4.1.1.-), encoded by INITIAL GAP FILLING.
- NADPH + O2 + H+ + 2-Octaprenylphenol → H2O + NADP + 2-Octaprenyl-6-hydroxyphenol in the cytosol. rxn03394 (EC 1.14.13.-), encoded by GAP FILLING.
- H+ + 1-4-Dihydroxy-2-naphthoate + Farnesylfarnesylgeraniol → CO2 + PPi + 2-Demethylmenaquinol 8 in the cytosol. 1,4-dihydroxy-2-naphthoate octaprenyltransferase (EC 2.5.1.74), encoded by INITIAL GAP FILLING.
- NADH [cytosol] + 3.8 H+ [cytosol] + 2-Demethylmenaquinone 8 [cytosol] ⇌ NAD [cytosol] + 2.8 H+ [extracellular] + 2-Demethylmenaquinol 8 [cytosol]. NADH dehydrogenase (demethylmenaquinone-8 & 2.8 protons) (EC 1.6.5.3), encoded by GAP FILLING.
- H2O [cytosol] + ATP [cytosol] + ala-L-Thr-L [extracellular] → ADP [cytosol] + Phosphate [cytosol] + H+ [cytosol] + ala-L-Thr-L [cytosol]. Dipeptide transport via ABC system (ala-thr) (EC 3.A.1.5.-), encoded by (peg.387 and peg.388 and peg.389 and peg.390 and peg.391) or (peg.504 and peg.505 and peg.506 and peg.507 and peg.508).
- H+ + Malonyl-acyl-carrierprotein- + 12-methyl-tridecanoyl-ACP → CO2 + ACP + 14-methyl-3-oxo-pentadecanoyl-ACP in the cytosol. 12-methyl-tridecanoyl-ACP:malonyl-[acyl-carrier-protein] C-acyltransferase (decarboxylating) (EC 2.3.1.0), encoded by peg.1859 and peg.1864.
- NADPH + H+ + 14-methyl-3-oxo-pentadecanoyl-ACP ⇌ NADP + 14-methyl-3-hydroxy-pentadecanoyl-ACP in the cytosol. 14-methyl-3-oxo-pentadecanoyl-ACP:NADP+ oxidoreductase (EC 1.1.1.0), encoded by peg.1860.
- 14-methyl-3-hydroxy-pentadecanoyl-ACP ⇌ H2O + 14-methyl-trans-pentadec-2-enoyl-ACP in the cytosol. 14-methyl-3-hydroxy-pentadecanoyl-ACP hydro-lyase (EC 4.2.1.0), encoded by peg.1857.
- K+ [extracellular] ⇌ K+ [cytosol]. Potassium uptake (EC 1.A.1.-.-), encoded by peg.114.
- H+ + H2CO3 ⇌ H2O + CO2 in the cytosol. Carbonic acid hydro-lyase (EC 4.2.1.1), encoded by peg.288.
- H2O [cytosol] + ATP [cytosol] + D-Methionine [extracellular] → ADP [cytosol] + Phosphate [cytosol] + H+ [cytosol] + D-Methionine [cytosol]. D-Methionine-ABC transport (EC 7.4.2.j), encoded by peg.406 and peg.407 and peg.408.
- 24 ATP + H+ + 24 D-Alanine + Anteisopentadecanoyllipoteichoic acid (n=24), linked, unsubstituted → 24 PPi + 24 AMP + Anteisopentadecanoyllipoteichoic acid (n=24), linked, D-alanine substituted in the cytosol. anteisopentadecanoyl-lipoteichoic acid synthesis (n=24), unlinked, D-alanine substituted, encoded by peg.1435.
- H2O [cytosol] + ATP [cytosol] + ala-L-glu-L [extracellular] → ADP [cytosol] + Phosphate [cytosol] + H+ [cytosol] + ala-L-glu-L [cytosol]. Dipeptide transport via ABC system (ala-glu) (EC 3.A.1.5.-), encoded by (peg.387 and peg.388 and peg.389 and peg.390 and peg.391) or (peg.504 and peg.505 and peg.506 and peg.507 and peg.508).
- H2O [cytosol] + ATP [cytosol] + Gly-Gln [extracellular] → ADP [cytosol] + Phosphate [cytosol] + H+ [cytosol] + Gly-Gln [cytosol]. Dipeptide transport via ABC system (gly-gln) (EC 3.6.3.23, 3.A.1.5.-), encoded by (peg.387 and peg.388 and peg.389 and peg.390 and peg.391) or (peg.504 and peg.505 and peg.506 and peg.507 and peg.508).
- H2O [cytosol] + ATP [cytosol] + gly-pro-L [extracellular] → ADP [cytosol] + Phosphate [cytosol] + H+ [cytosol] + gly-pro-L [cytosol]. Dipeptide transport via ABC system (gly-pro-L) (EC 3.A.1.5.-), encoded by (peg.387 and peg.388 and peg.389 and peg.390 and peg.391) or (peg.504 and peg.505 and peg.506 and peg.507 and peg.508).
- H2O + gly-pro-L → Glycine + H+ + L-Proline in the cytosol. aminopeptidase (EC 3.4.11.2), encoded by (peg.1479) or (peg.48).
- H2O [cytosol] + ATP [cytosol] + L-Methionine [extracellular] → ADP [cytosol] + Phosphate [cytosol] + L-Methionine [cytosol] + H+ [cytosol]. L-Methionine ABC transport (EC 3.6.3.22), encoded by peg.406 and peg.407 and peg.408.
- H+ [extracellular] + L-Isoleucine [extracellular] ⇌ H+ [cytosol] + L-Isoleucine [cytosol]. Branched chain amino acid:H+ symporter (Isoleucine), encoded by peg.409.
- H2O + Nicotinate ribonucleotide → Phosphate + H+ + Nicotinate D-ribonucleoside in the cytosol. Nicotinate D-ribonucleotide phosphohydrolase (EC 3.1.3.5), encoded by peg.1042.
- H+ [extracellular] + K+ [extracellular] + Cd2+ [cytosol] ⇌ H+ [cytosol] + K+ [cytosol] + Cd2+ [extracellular]. cadminum transport out via antiport, encoded by peg.1019.
- 24 UDP-N-acetylglucosamine + Isotetradecanoyllipoteichoic acid (n=24), linked, unsubstituted ⇌ 24 UDP + Isotetradecanoyllipoteichoic acid (n=24), linked, N-acetyl-D-glucosamine in the cytosol. isotetradecanoyl-lipoteichoic acid synthesis (n=24), linked, N-acetylglucosamine substituted (EC 2.7.8.-), encoded by peg.378.
- H2O [cytosol] + ATP [cytosol] + gly-asn-L [extracellular] → ADP [cytosol] + Phosphate [cytosol] + H+ [cytosol] + gly-asn-L [cytosol]. Dipeptide transport via ABC system (gly-asn) (EC 3.A.1.5.-), encoded by (peg.387 and peg.388 and peg.389 and peg.390 and peg.391) or (peg.504 and peg.505 and peg.506 and peg.507 and peg.508).
- H2O + PPi → 2 Phosphate + 2 H+ in the cytosol. Pyrophosphate phosphohydrolase (EC 3.6.1.1), encoded by peg.451.
- 24 UDP-N-acetylglucosamine + Isopentadecanoyllipoteichoic acid (n=24), linked, unsubstituted ⇌ 24 UDP + Isopentadecanoyllipoteichoic acid (n=24), linked, N-acetyl-D-glucosamine in the cytosol. isopentadecanoyl-lipoteichoic acid synthesis (n=24), linked, N-acetylglucosamine substituted (EC 2.7.8.-), encoded by peg.378.
- ATP + CoA + H+ + fa12 → PPi + AMP + fa12coa in the cytosol. FACOAL170(anteiso) (EC 6.2.1.3), encoded by peg.659.
- H2O [cytosol] + ATP [cytosol] + Cd2+ [cytosol] → ADP [cytosol] + Phosphate [cytosol] + H+ [cytosol] + Cd2+ [extracellular]. cadmium transport out via ABC system (EC 3.6.3.3, 3.6.3.46, 3.A.3.-.-), encoded by peg.1542.
- H2O [cytosol] + ATP [cytosol] + Amylotriose [extracellular] → ADP [cytosol] + Phosphate [cytosol] + H+ [cytosol] + Amylotriose [cytosol]. Maltotriose transport via ABC system (EC 3.6.3.18), encoded by peg.1432.
- UDP-N-acetylglucosamine + Phosphoenolpyruvate ⇌ Phosphate + H+ + UDP-N-acetylglucosamine enolpyruvate in the cytosol. Phosphoenolpyruvate:UDP-N-acetyl-D-glucosamine (EC 2.5.1.7), encoded by (peg.1483) or (peg.947).
- NADPH + H+ + UDP-N-acetylglucosamine enolpyruvate → NADP + UDP-MurNAc in the cytosol. UDP-N-acetylmuramate:NADP+ oxidoreductase (EC 1.1.1.158), encoded by peg.1186.
- ATP + CoA + H+ + Myristic acid → PPi + AMP + Myristoyl-CoA in the cytosol. fatty-acid--CoA ligase (tetradecanoate) (EC 6.2.1.3), encoded by peg.659.
- NAD + CoA + ACTN ⇌ NADH + Acetyl-CoA + H+ + Acetaldehyde in the cytosol. Acetoin dehydrogenase (EC 2.3.1.190), encoded by peg.1114 and peg.1115 and peg.1116 and peg.1118.
- Acetyl-CoA + Dihydrolipoamide ⇌ CoA + S-Acetyldihydrolipoamide in the cytosol. acetyl-CoA:enzyme N6-(dihydrolipoyl)lysine S-acetyltransferase (EC 2.3.1.12), encoded by peg.1116.
- H2O [cytosol] + ATP [cytosol] + Ala-Gln [extracellular] → ADP [cytosol] + Phosphate [cytosol] + H+ [cytosol] + Ala-Gln [cytosol]. Dipeptide transport via ABC system (ala-gln) (EC 3.6.3.23, 3.A.1.5.-), encoded by (peg.387 and peg.388 and peg.389 and peg.390 and peg.391) or (peg.504 and peg.505 and peg.506 and peg.507 and peg.508).
- ATP + 2 D-Alanine → ADP + Phosphate + H+ + Ala-Ala in the cytosol. D-AlanineD-Alanine ligase (ADP-forming) (EC 6.3.2.4), encoded by peg.1533.
- ATP + Ala-Ala + UDP-N-acetylmuramoyl-L-alanyl-D-gamma-glutamyl-meso-2-6-diaminopimelate → ADP + Phosphate + H+ + UDP-N-acetylmuramoyl-L-alanyl-D-glutamyl-6-carboxy-L-lysyl-D-alanyl- D-alanine in the cytosol. UDP-N-acetylmuramoyl-L-alanyl-D-glutamyl-meso-2,6- (EC 6.3.2.10), encoded by peg.1532.
- S-Dihydroorotate + Ubiquinone-8 → Orotate + Ubiquinol-8 in the cytosol. dihydoorotic acid dehydrogenase (quinone8) (EC 1.3.3.1), encoded by peg.1540.
- H+ [extracellular] + Riboflavin [extracellular] ⇌ H+ [cytosol] + Riboflavin [cytosol]. riboflavin transport in/out via proton symport, encoded by peg.445.
- H+ [extracellular] + Nitrite [extracellular] ⇌ H+ [cytosol] + Nitrite [cytosol]. nitrite transport in via proton symport, encoded by peg.1536.
- H+ + Malonyl-acyl-carrierprotein- + 6-methyl-heptanoyl-ACP → CO2 + ACP + 8-methyl-3-oxo-nonanoyl-ACP in the cytosol. 6-methyl-heptanoyl-ACP:malonyl-[acyl-carrier-protein] C-acyltransferase (decarboxylating) (EC 2.3.1.0), encoded by peg.1859 and peg.1864.
- NADPH + H+ + 8-methyl-3-oxo-nonanoyl-ACP ⇌ NADP + 8-methyl-3-hydroxy-nonanoyl-ACP in the cytosol. 8-methyl-3-oxo-nonanoyl-ACP:NADP+ oxidoreductase (EC 1.1.1.0), encoded by peg.1860.
- 8-methyl-3-hydroxy-nonanoyl-ACP ⇌ H2O + 8-methyl-trans-non-2-enoyl-ACP in the cytosol. 8-methyl-3-hydroxy-nonanoyl-ACP hydro-lyase (EC 4.2.1.0), encoded by peg.1857.
- H+ [extracellular] + L-Valine [extracellular] ⇌ H+ [cytosol] + L-Valine [cytosol]. L-valine transport in via proton symport, encoded by peg.409.
- H+ [extracellular] + Deoxycytidine [extracellular] ⇌ H+ [cytosol] + Deoxycytidine [cytosol]. Deoxycytidine ion-coupled transport, encoded by peg.91.
- H2O + ATP → ADP + Phosphate + H+ in the cytosol. ATP phosphohydrolase (protein-secreting) (EC 3.6.1.3), spontaneous (no gene).
- H+ + 2-isopropyl-3-oxosuccinate → CO2 + 4MOP in the cytosol. 2-Oxo-4-methyl-3-carboxypentanoate decarboxylation, spontaneous (no gene).
- H2O + 5-Hydroxyisourate → CO2 + (R)-Allantoin in the cytosol. rxn04132, spontaneous (no gene).
- H2O + 5-Hydroxyisourate → CO2 + (S)(+)-Allantoin_C4H6N4O3 in the cytosol. rxn04133, spontaneous (no gene).
- H2O [cytosol] → H2O [extracellular]. H2Ot5, spontaneous (no gene).
- CO2 [extracellular] ⇌ CO2 [cytosol]. CO2 transport via diffusion, spontaneous (no gene).
- O2 [extracellular] ⇌ O2 [cytosol]. O2 transport via diffusion, spontaneous (no gene).
- H+ + 2-Amino-3-oxo-4-phosphonooxybutyrate → CO2 + 3-Amino-2-oxopropyl phosphate in the cytosol. rxn05116, spontaneous (no gene).
- L-2-Amino-6-oxopimelate → H2O + H+ + tetrahydrodipicolinate in the cytosol. rxn03012 (EC 3.5.99.-), spontaneous (no gene).
- 2 H+ + Carbamate ⇌ CO2 + NH3 in the cytosol. carbamate hydro-lyase (EC 4.2.1.104), spontaneous (no gene).
- 2 H+ + Nitrate → H2O + Nitrite in the cytosol. rxn00574, spontaneous (no gene).
- H+ + L-2-Amino-acetoacetate → CO2 + Aminoacetone in the cytosol. L-2-amino-3-oxobutanoate decarboxylation (spontaneous), spontaneous (no gene).
- H+ + 5-Hydroxy-2-oxo-4-ureido-2,5-dihydro-1H-imidazole-5-carboxylate → CO2 + (R)-Allantoin in the cytosol. rxn04457, spontaneous (no gene).
- H+ + 5-Hydroxy-2-oxo-4-ureido-2,5-dihydro-1H-imidazole-5-carboxylate → CO2 + (S)(+)-Allantoin_C4H6N4O3 in the cytosol. rxn04456 (EC 4.1.1.-), spontaneous (no gene).
- 2-Aminoadipate 6-semialdehyde → H2O + H+ + delta1-Piperideine-6-L-carboxylate in the cytosol. 2-Aminoadipate 6-semialdehyde (EC 1.4.1.18), spontaneous (no gene).
- 2-Oxo-6-aminocaproate → H2O + H+ + delta1-Piperideine-2-carboxylate in the cytosol. 6-Amino-2-oxohexanoate cyclation, spontaneous (no gene).
- Urea [extracellular] ⇌ Urea [cytosol]. Urea transport via facilitate diffusion, spontaneous (no gene).
- Sulfate [extracellular] + H+ [extracellular] ⇌ Sulfate [cytosol] + H+ [cytosol]. sulfate transport in via proton symport (EC 2.A.53.-.-), encoded by UNIVERSAL.
- H2O [cytosol] + ATP [cytosol] + Mg [extracellular] → ADP [cytosol] + Phosphate [cytosol] + H+ [cytosol] + Mg [cytosol]. magnesium transport via ABC system (EC 3.6.3.2, 7.2.2.m), encoded by UNIVERSAL.
- H2O [cytosol] + ATP [cytosol] + fe3 [extracellular] → ADP [cytosol] + Phosphate [cytosol] + H+ [cytosol] + fe3 [cytosol]. Fe3+-ABC transport (EC 3.6.3.30, 7.2.2.e), encoded by UNIVERSAL.
- O2 + 4 H+ + 4 Fe2+ ⇌ 2 H2O + 4 fe3 in the cytosol. Fe(II):oxygen oxidoreductase (EC 1.16.3.1), encoded by peg.1579.
- H2O [cytosol] + ATP [cytosol] + Fe2+ [extracellular] → ADP [cytosol] + Phosphate [cytosol] + H+ [cytosol] + Fe2+ [cytosol]. iron (II) transport via ABC system, encoded by UNIVERSAL.
- UDP-glucose + 1,2-Diacyl-sn-glycerol dioctadecanoyl ⇌ UDP + Monoglucosyl-1,2 distearoylglycerol in the cytosol. stearoyl-UDP-glucosyltransferase (monoglucosyl), encoded by INITIAL GAP FILLING.
- UDP-glucose + Monoglucosyl-1,2 distearoylglycerol ⇌ UDP + Diglucosyl-1,2 distearoylglycerol in the cytosol. stearoyl-UDP-glucosyltransferase (diglucosyl), encoded by INITIAL GAP FILLING.
- UDP-glucose + 1,2-Diisoheptadecanoyl-sn-glycerol ⇌ UDP + Monoglucosyl-1,2 diisoheptadecanoylglycerol in the cytosol. isoheptadecanoyl-UDP-glucosyltransferase (monoglucosyl), encoded by INITIAL GAP FILLING.
- UDP-glucose + Monoglucosyl-1,2 diisoheptadecanoylglycerol ⇌ UDP + Diglucosyl-1,2 diisoheptadecanoylglycerol in the cytosol. isoheptadecanoyl-UDP-glucosyltransferase (diglucosyl), encoded by INITIAL GAP FILLING.
- UDP-glucose + 1,2-Dianteisoheptadecanoyl-sn-glycerol ⇌ UDP + Monoglucosyl-1,2 dianteisoheptadecanoylglycerol in the cytosol. anteisoheptadecanoyl-UDP-glucosyltransferase (monoglucosyl), encoded by INITIAL GAP FILLING.
- UDP-glucose + Monoglucosyl-1,2 dianteisoheptadecanoylglycerol ⇌ UDP + Diglucosyl-1,2 dianteisoheptadecanoylglycerol in the cytosol. anteisoheptadecanoyl-UDP-glucosyltransferase (diglucosyl), encoded by INITIAL GAP FILLING.
- UDP-N-acetylglucosamine ⇌ UDP-N-acetyl-D-galactosamine in the cytosol. UDP-N-acetyl-D-glucosamine 4-epimerase (EC 5.1.3.7), encoded by GAP FILLING.
- UDP-N-acetylglucosamine ⇌ UDP-N-acetyl-D-mannosamine in the cytosol. UDP-N-acetyl-D-glucosamine 2-epimerase (EC 5.1.3.14), encoded by GAP FILLING.
- Chorismate → Pyruvate + 4-Hydroxybenzoate in the cytosol. chorismate pyruvate-lyase (4-hydroxybenzoate-forming) (EC 4.1.3.40), encoded by GAP FILLING.
- H2O + NAD + Glycolaldehyde ⇌ NADH + 2 H+ + Glycolate in the cytosol. glycolaldehyde:NAD+ oxidoreductase (EC 1.2.1.21), encoded by GAP FILLING.
- NADP + Glycolate ⇌ NADPH + Glyoxalate + H+ in the cytosol. Glycolate:NADP+ oxidoreductase (EC 1.1.1.79), encoded by GAP FILLING.
- Chorismate ⇌ Isochorismate in the cytosol. Chorismate hydroxymutase (EC 5.4.4.2), encoded by GAP FILLING.
- 2-Oxoglutarate + H+ + Isochorismate → CO2 + 2-Succinyl-5-enolpyruvyl-6-hydroxy-3-cyclohexene-1-carboxylate in the cytosol. 2-succinyl-5-enolpyruvyl-6-hydroxy-3-cyclohexene-1-carboxylate (EC 2.2.1.9), encoded by GAP FILLING.
- 2-Succinyl-5-enolpyruvyl-6-hydroxy-3-cyclohexene-1-carboxylate → Pyruvate + SHCHC in the cytosol. 2-succinyl-6-hydroxy-2,4-cyclohexadiene-1-carboxylate synthase (EC 4.2.99.20), encoded by GAP FILLING.
- SHCHC → H2O + Succinylbenzoate in the cytosol. O-succinylbenzoate-CoA synthase (EC 4.2.1.-), encoded by GAP FILLING.
- ATP + CoA + H+ + Succinylbenzoate → PPi + AMP + Succinylbenzoyl-CoA in the cytosol. O-Succinylbenzoate:CoA ligase (AMP-forming) (EC 6.2.1.26), encoded by GAP FILLING.
- Succinylbenzoyl-CoA → CoA + 1-4-Dihydroxy-2-naphthoate in the cytosol. O-Succinylbenzoyl-CoA 1,4-dihydroxy-2-naphthoate-lyase (EC 4.1.3.36), encoded by GAP FILLING.
- 3 H2O + 7,8-Dihydroneopterin 3'-triphosphate → 3 Phosphate + 3 H+ + Dihydroneopterin in the cytosol. 2-Amino-4-hydroxy-6-(erythro-1,2,3-trihydroxypropyl) (EC 3.1.3.1), encoded by GAP FILLING.
- NADPH + O2 + 2-Octaprenyl-3-methyl-6-methoxy-1,4-benzoquinone → H2O + NADP + 2-Octaprenyl-3-methyl-5-hydroxy-6-methoxy-1,4-benzoquinone in the cytosol. 2-Octaprenyl-3-methyl-6-methoxy-1,4-benzoquinone ,NADPH2:oxygen (EC 1.14.13.-), encoded by GAP FILLING.
- L-Tryptophan [extracellular] + H+ [extracellular] ⇌ L-Tryptophan [cytosol] + H+ [cytosol]. L-tryptophan transport in via proton symport (EC 2.A.3.1.-), encoded by GAP FILLING.
- H+ [extracellular] + Thiamin [extracellular] → H+ [cytosol] + Thiamin [cytosol]. Thiamine transport in via proton symport, encoded by GAP FILLING.
- H2O [cytosol] + ATP [cytosol] + meso-2,6-Diaminopimelate [extracellular] → ADP [cytosol] + Phosphate [cytosol] + H+ [cytosol] + meso-2,6-Diaminopimelate [cytosol]. M-diaminopimelic acid ABC transport (EC 7.4.2.-), encoded by GAP FILLING.
- H+ + meso-2,6-Diaminopimelate → CO2 + L-Lysine in the cytosol. meso-2,6-Diaminoheptanedioate carboxy-lyase (EC 4.1.1.20), encoded by GAP FILLING.
- H+ [extracellular] + ocdca [extracellular] ⇌ H+ [cytosol] + ocdca [cytosol]. Octadecanoate transport via proton symport, encoded by GAP FILLING.
- ATP + CoA + H+ + ocdca → PPi + AMP + strcoa in the cytosol. fatty-acid--CoA ligase (octadecanoate) (EC 6.2.1.3), encoded by peg.659.
- H2O [cytosol] + ATP [cytosol] + 2 Ca2+ [cytosol] ⇌ ADP [cytosol] + Phosphate [cytosol] + 2 Ca2+ [extracellular] + H+ [extracellular]. Ca ATPase, encoded by GAP FILLING.
- 2 H+ [extracellular] + L-Malate [extracellular] + L-Lactate [cytosol] + Na+ [cytosol] ⇌ 2 H+ [cytosol] + L-Malate [cytosol] + L-Lactate [extracellular] + Na+ [extracellular]. malate-H+/Na+-lactate antiporter, encoded by peg.1193.
- L-Malate [extracellular] + Na+ [extracellular] ⇌ L-Malate [cytosol] + Na+ [cytosol]. Na+/malate symporter, encoded by peg.1193.
- H+ [cytosol] + L-Malate [cytosol] + D-Lactate [extracellular] + Na+ [extracellular] ⇌ H+ [extracellular] + L-Malate [extracellular] + D-Lactate [cytosol] + Na+ [cytosol]. Na+ lactate / malate H+ antiporter, encoded by peg.1193.
- Zn2+ [cytosol] + H+ [extracellular] + K+ [extracellular] ⇌ Zn2+ [extracellular] + H+ [cytosol] + K+ [cytosol]. ZN2t4, encoded by peg.1019.
- H2O [cytosol] + ATP [cytosol] + Zn2+ [extracellular] → ADP [cytosol] + Phosphate [cytosol] + Zn2+ [cytosol] + H+ [cytosol]. Zinc-ABC transport (EC 3.A.1.15.-, 7.2.2.s), encoded by peg.169 and peg.170.
- H2O [cytosol] + ATP [cytosol] + Cu2+ [extracellular] → ADP [cytosol] + Phosphate [cytosol] + Cu2+ [cytosol] + H+ [cytosol]. Copper transport via ABC system, encoded by (peg.1542) or (peg.1829).
- H2O [cytosol] + ATP [cytosol] + Cu2+ [cytosol] → ADP [cytosol] + Phosphate [cytosol] + Cu2+ [extracellular] + H+ [cytosol]. Copper export via ATPase (EC 3.6.3.-, 3.6.3.4, 3.A.3.-.-), encoded by (peg.1542) or (peg.1829).